Butanoate metabolism in Escherichia coli EC4421
Subsystem of AGORA2 Escherichia coli EC4421, a genome-scale metabolic model of Escherichia coli EC4421, version 2.01. It holds 8 reactions and 7 genes.

1. (S)-3-Hydroxybutanoyl-coa[c] 3-epimerase (3HBCOAE), EC 5.1.2.3
   (S)-3-hydroxybutanoyl-CoA(4-) <=> (R)-3-hydroxybutanoyl-CoA(4-)  (cytosol)
   Genes: (ECEC4421_RS10640 or ECEC4421_RS03215) or (ECEC4421_RS10640 or ECEC4421_RS03215)

2. Acetyl-CoA:acetoacetyl-CoA transferase, reversible (ACACCTr), EC 2.8.3.8
   Acetoacetyl-CoA + Acetate <=> Acetoacetate + Acetyl-CoA  (cytosol)
   Genes: ECEC4421_RS14330 and ECEC4421_RS14330

3. Acetyl-CoA:butyrate-CoA transferase, reversible (BUTCTr), EC 2.8.3.8
   Acetate + Butanoyl-CoA <=> Acetyl-CoA + Butyrate  (cytosol)
   Genes: ECEC4421_RS14330 and ECEC4421_RS14330

4. glutaryl-CoA dehydrogenase (GLUTCOADH2), EC 1.3.8.6
   FAD + glutaryl-CoA(5-) + H+ => crotonoyl-CoA(4-) + CO2 + FADH2  (cytosol)

5. acyl-CoA dehydrogenase (butanoyl-CoA) (ACOAD1), EC 1.3.8.1
   crotonoyl-CoA(4-) + H+ + NADH <=> Butanoyl-CoA + NAD+  (cytosol)
   Genes: ECEC4421_RS23645

6. malate decarboxylating oxidoreductase (decarboxylating) (MALDDH), EC 1.1.1.83
   D-Malate + NAD+ => CO2 + NADH + Pyruvate  (cytosol)
   Genes: ECEC4421_RS13795 and ECEC4421_RS13795

7. succinate-semialdehyde dehydrogenase (NAD), reversible (SSALxr), EC 1.2.1.16, 1.2.1.24
   H2O + NAD+ + Succinic semialdehyde <=> 2 H+ + NADH + Succinate  (cytosol)
   Genes: ECEC4421_RS15345

8. succinate-semialdehyde dehydrogenase (NADP), reversible (SSALyr), EC 1.2.1.16
   H2O + NADP+ + Succinic semialdehyde <=> 2 H+ + NADPH + Succinate  (cytosol)
   Genes: ECEC4421_RS09265

Genes: ECEC4421_RS10640, ECEC4421_RS03215, ECEC4421_RS14330, ECEC4421_RS23645, ECEC4421_RS13795, ECEC4421_RS15345, ECEC4421_RS09265